Cardiolipin Biosynthesis CL(11:0/14:0/i-20:0/23:0) (PW185977)

Organism: Homo sapiens
Category: Metabolic

Summary
Cardiolipin (CL) is an important component of the inner mitochondrial membrane where it constitutes about 20% of the total lipid composition. It is essential for the optimal function of numerous enzymes that are involved in mitochondrial energy metabolism (Wikipedia). Cardiolipin biosynthesis occurs mainly in the mitochondria, but there also exists an alternative synthesis route for CDP-diacylglycerol that takes place in the endoplasmic reticulum. This second route may supplement this pathway. All membrane-localized enzymes are coloured dark green in the image. First, dihydroxyacetone phosphate (or glycerone phosphate) from glycolysis is used by the cytosolic enzyme glycerol-3-phosphate dehydrogenase [NAD(+)] to synthesize sn-glycerol 3-phosphate. Second, the mitochondrial outer membrane enzyme glycerol-3-phosphate acyltransferase esterifies an acyl-group to the sn-1 position of sn-glycerol 3-phosphate to form 1-acyl-sn-glycerol 3-phosphate (lysophosphatidic acid or LPA). Third, the enzyme 1-acyl-sn-glycerol-3-phosphate acyltransferase converts LPA into phosphatidic acid (PA or 1,2-diacyl-sn-glycerol 3-phosphate) by esterifying an acyl-group to the sn-2 position of the glycerol backbone. PA is then transferred to the inner mitochondrial membrane to continue cardiolipin synthesis. Fourth, magnesium-dependent phosphatidate cytidylyltransferase catalyzes the conversion of PA into CDP-diacylglycerol. Fifth, CDP-diacylglycerol--glycerol-3-phosphate 3-phosphatidyltransferase synthesizes phosphatidylglycerophosphate (PGP). Sixth, phosphatidylglycerophosphatase and protein-tyrosine phosphatase dephosphorylates PGP to form phosphatidylglycerol (PG). Last, cardiolipin synthase catalyzes the synthesis of cardiolipin by transferring a phosphatidyl group from a second CDP-diacylglycerol to PG. It requires a divalent metal cation cofactor.

References
PMID 16678169, PMID 21173190, PMID 22409430, PMID 18238778